Histidine metabolism in Bacteroides fluxus (metagenomic species pangenome msp_0336)
Subsystem of Gut microbiome atlas model msp_0336, a genome-scale metabolic model of Bacteroides fluxus (metagenomic species pangenome msp_0336). It holds 13 reactions.
The model file names no subsystems; reactions are grouped by the subsystem or pathway that their identifiers have in BiGG, VMH, KEGG or MetaCyc, so a group may be only a fragment of its pathway.

- ATP + PRPP => PPi + Phosphoribosyl-ATP in the cytosol. 1-(5-Phospho-D-ribosyl)-ATP:pyrophosphate phosphoribosyl-transferase (EC 2.4.2.17), no gene assigned.
- H2O + Phosphoribosyl-ATP => PPi + Phosphoribosyl-AMP in the cytosol. Phosphoribosyl-ATP pyrophosphohydrolase (EC 3.6.1.31), no gene assigned.
- H2O + Phosphoribosyl-AMP <=> phosphoribosylformiminoaicar-phosphate in the cytosol. 1-(5-phospho-D-ribosyl)-AMP 1,6-hydrolase (EC 3.5.4.19), no gene assigned.
- phosphoribosylformiminoaicar-phosphate <=> phosphoribulosylformimino-AICAR-phosphate in the cytosol. N-(5'-Phospho-D-ribosylformimino)-5-amino-1- (EC 5.3.1.16), no gene assigned.
- L-Glutamine + phosphoribulosylformimino-AICAR-phosphate => L-Glutamate + H+ + D-erythro-imidazol-glycerol-phosphate + AICAR in the cytosol. Imidazole-glycerol-3-phosphate synthase (EC 2.4.2.-, 4.1.3.-, 4.3.2.10), no gene assigned.
- L-Glutamate + 5-Formiminotetrahydrofolate <=> Tetrahydrofolate + N-Formimino-L-glutamate in the cytosol. 5-Formiminotetrahydrofolate:L-glutamate N-formiminotransferase (EC 2.1.2.5), no gene assigned.
- 2-Oxoglutarate + L-histidinol-phosphate <=> L-Glutamate + imidazole acetol-phosphate in the cytosol. 5-Amino-2-oxopentanoate:2-oxoglutarate aminotransferase (EC 2.6.1.9), no gene assigned.
- D-erythro-imidazol-glycerol-phosphate => H2O + imidazole acetol-phosphate in the cytosol. D-erythro-1-(Imidazol-4-yl)glycerol 3-phosphate hydro-lyase (EC 4.2.1.19), no gene assigned.
- H2O + Carnosine <=> beta-Alanine + L-Histidine in the cytosol. Nalpha-(beta-alanyl)-L-histidine hydrolase (EC 3.4.13.3, 3.4.13.20), no gene assigned.
- L-Histidine <=> NH3 + Urocanate in the cytosol. L-Histidine ammonia-lyase (EC 4.3.1.3), no gene assigned.
- H2O + 4-Imidazolone-5-propanoate => N-Formimino-L-glutamate in the cytosol. 4-imidazolone-5-propanoate amidohydrolase (EC 3.5.2.7), no gene assigned.
- 4-Imidazolone-5-propanoate => H2O + Urocanate in the cytosol. 4,5-Dihydro-4-oxo-5-imidazolepropanoate hydro-lyase (EC 4.2.1.49), no gene assigned.
- H2O + L-histidinol-phosphate => Phosphate + H+ + L-Histidinol in the cytosol. L-Histidinol-phosphate phosphohydrolase (EC 3.1.3.15), no gene assigned.